SRR9275410.asm1 (Gibbons-Lab/2021_microbiome_course_data): Galactose metabolism
Organism: an organism or community that the file does not name
3 reactions and 2 genes.
The model file names no subsystems; reactions are grouped by the subsystem or pathway that their identifiers have in BiGG, VMH, KEGG or MetaCyc, so a group may be only a fragment of its pathway.

1. Galactose-6-phosphate isomerase (GAL6PI)
   D-Galactose 6-phosphate <=> D-Tagatose 6-phosphate  (cytosol)

2. Galactose 1 phosphate uridylyltransferase (GALT), EC 2.7.7.10, 2.7.7.64
   Alpha-D-Galactose 1-phosphate + H+ + UTP <=> Diphosphate + UDPgalactose  (cytosol)
   Genes: k141_14_127

3. Raffinose galactohydrolase (RAFGH), EC 3.2.1.22
   H2O + Raffinose => D-Galactose + Sucrose  (cytosol)
   Genes: k141_12_8

Genes: k141_14_127, k141_12_8